One subsystem of Lactobacillus acidophilus strain LA1 (Tjmoutinho/Lactobacillus), a genome-scale metabolic model of Lactobacillus acidophilus: 13 reactions and 12 genes.
The model file names no subsystems; reactions are grouped by the subsystem or pathway that their identifiers have in BiGG, VMH, KEGG or MetaCyc, so a group may be only a fragment of its pathway.

1. UTP:D-Tagatose 6-phosphate 1-phosphotransferase, EC 2.7.1.11
   UTP + D-Tagatose 6-phosphate <=> UDP + H+ + D-Tagatose 1,6-biphosphate  (cytosol)
   Genes: 1579__SBML_DOTPSBML_DOT__peg_._1889 or 1579__SBML_DOTPSBML_DOT__peg_._1890

2. CTP:D-Tagatose 6-phosphate 1-phosphotransferase, EC 2.7.1.11
   CTP + D-Tagatose 6-phosphate <=> H+ + CDP + D-Tagatose 1,6-biphosphate  (cytosol)
   Genes: 1579__SBML_DOTPSBML_DOT__peg_._1889 or 1579__SBML_DOTPSBML_DOT__peg_._1890

3. ATP:D-tagatose-6-phosphate 1-phosphotransferase, EC 2.7.1.11, 2.7.1.144, 2.7.1.56
   ATP + D-Tagatose 6-phosphate <=> ADP + H+ + D-Tagatose 1,6-biphosphate  (cytosol)
   Genes: 1579__SBML_DOTPSBML_DOT__peg_._1724 or 1579__SBML_DOTPSBML_DOT__peg_._926 or (1579__SBML_DOTPSBML_DOT__peg_._1889 or 1579__SBML_DOTPSBML_DOT__peg_._1890) or 1579__SBML_DOTPSBML_DOT__peg_._1409

4. ITP:D-Tagatose 6-phosphate 1-phosphotransferase, EC 2.7.1.11
   ITP + D-Tagatose 6-phosphate <=> H+ + IDP + D-Tagatose 1,6-biphosphate  (cytosol)
   Genes: 1579__SBML_DOTPSBML_DOT__peg_._1889 or 1579__SBML_DOTPSBML_DOT__peg_._1890

5. UDPglucose 4-epimerase, EC 5.1.3.2
   UDP-glucose <=> UDP-galactose  (cytosol)
   Genes: 1579__SBML_DOTPSBML_DOT__peg_._1418

6. UDP-D-galactopyranose furanomutase, EC 5.4.99.9
   UDP-galactose <=> UDP-D-galacto-1,4-furanose  (cytosol)
   Genes: 1579__SBML_DOTPSBML_DOT__peg_._1676 or 1579__SBML_DOTPSBML_DOT__peg_._1677

7. UTP:alpha-D-galactose-1-phosphate uridylyltransferase, EC 2.7.7.10
   UTP + D-Galactose 1-phosphate <=> PPi + UDP-galactose  (cytosol)
   Genes: 1579__SBML_DOTPSBML_DOT__peg_._1408 or 1579__SBML_DOTPSBML_DOT__peg_._1788

8. a-galactosidase (stachyose), EC 3.2.1.22
   H2O + Stachyose => Galactose + Melitose  (cytosol)
   Genes: 1579__SBML_DOTPSBML_DOT__peg_._1393

9. melibiose galactohydrolase, EC 3.2.1.22
   H2O + Melibiose <=> D-Glucose + Galactose  (cytosol)
   Genes: 1579__SBML_DOTPSBML_DOT__peg_._1393

10. ATP:D-galactose 1-phosphotransferase, EC 2.7.1.6
   ATP + Galactose <=> ADP + H+ + D-Galactose 1-phosphate  (cytosol)
   Genes: 1579__SBML_DOTPSBML_DOT__peg_._1409

11. Raffinose galactohydrolase, EC 3.2.1.22
   H2O + Melitose => Sucrose + Galactose  (cytosol)
   Genes: 1579__SBML_DOTPSBML_DOT__peg_._1393

12. sucrose glucohydrolase, EC 3.2.1.10, 3.2.1.20, 3.2.1.48
   H2O + Sucrose => D-Glucose + D-Fructose  (cytosol)
   Genes: 1579__SBML_DOTPSBML_DOT__peg_._1815

13. rxn03838, EC 3.2.1.22
   H2O + Manninotriose => Galactose + Melibiose  (cytosol)
   Genes: 1579__SBML_DOTPSBML_DOT__peg_._1393

Subsystem: Galactose metabolism